Pathway: RNA polymerase - Endosymbiont of Bathymodiolus septemdierum
KEGG pathway ebh03020
Organism: Endosymbiont of Bathymodiolus septemdierum (Prokaryotes > Bacteria > other Gammaproteobacteria > unclassified Gammaproteobacteria)
Derived from the reference map by orthology, which does not show that the pathway is active here.
Class: Genetic Information Processing > Transcription

[Genes]
- rpoA (BSEPE_0297): DNA-directed RNA polymerase subunit alpha [K03040; EC 2.7.7.6]
- rpoB (BSEPE_0438): DNA-directed RNA polymerase subunit beta [K03043; EC 2.7.7.6]
- rpoC (BSEPE_0439): DNA-directed RNA polymerase subunit beta' [K03046; EC 2.7.7.6]
- rpoZ (BSEPE_0980): DNA-directed RNA polymerase subunit omega [K03060; EC 2.7.7.6]
